One subsystem of 400946.13 (emmamglass/ProbioticsAndWomensHealth), a genome-scale metabolic model of Wohlfahrtiimonas chitiniclastica: 6 reactions and 1 gene.
The model file names no subsystems; reactions are grouped by the subsystem or pathway that their identifiers have in BiGG, VMH, KEGG or MetaCyc, so a group may be only a fragment of its pathway.
Gene identifiers with a prefix, such as mfa:Mfla_1705, appear to be sequence matches in KEGG and can belong to other species.

- 2-(2'-Methylthio)ethylmalate <-> 3-(2'-Methylthio)ethylmalate in the cytosol. 2-(2'-methylthio)ethylmalate hydroxymutase (EC 5.4.4.-), encoded by mfa:Mfla_1705.
- 2-(7'-Methylthio)heptylmalate <-> 3-(7'-Methylthio)heptylmalate in the cytosol. 2-(3'-methylthio)heptylmalate hydroxymutase (EC 5.4.4.-), encoded by mfa:Mfla_1705.
- 2-(4'-Methylthio)butylmalate <-> 3-(4'-Methylthio)butylmalate in the cytosol. 2-(3'-methylthio)butylmalate hydroxymutase (EC 5.4.4.-), encoded by mfa:Mfla_1705.
- 2-(5'-Methylthio)pentylmalate <-> 3-(5'-Methylthio)pentylmalate in the cytosol. 2-(3'-methylthio)pentylmalate hydroxymutase (EC 5.4.4.-), encoded by mfa:Mfla_1705.
- 2-(6'-Methylthio)hexylmalate <-> 3-(6'-Methylthio)hexylmalate in the cytosol. 2-(3'-methylthio)hexylmalate hydroxymutase (EC 5.4.4.-), encoded by mfa:Mfla_1705.
- 2-(3'-Methylthio)propylmalate <-> 3-(3'-Methylthio)propylmalate in the cytosol. 2-(3'-methylthio)propylmalate hydroxymutase (EC 5.4.4.-), encoded by mfa:Mfla_1705.

Subsystem: Glucosinolate biosynthesis